Transport in Limosilactobacillus reuteri
Subsystem of Lreu_ca (Lactobacillus_reuteri_MM41A_GEM), a genome-scale metabolic model of Limosilactobacillus reuteri. It holds 95 reactions and 87 genes.
The model file names no subsystems; reactions are grouped by the subsystem or pathway that their identifiers have in BiGG, VMH, KEGG or MetaCyc, so a group may be only a fragment of its pathway.

- H+ [extracellular space] + 2-Phosphoglycolate [extracellular space] <=> 2-Phosphoglycolate [cytosol] + H+ [cytosol]. 2 Phosphoglycolate transport inout via proton symport, no gene assigned.
- 5-Methylthio-D-ribose [extracellular space] + H+ [extracellular space] <=> 5-Methylthio-D-ribose [cytosol] + H+ [cytosol]. 5 Methylthio D ribose transport inout via proton symport, no gene assigned.
- L Arabinitol [extracellular space] <=> L Arabinitol [cytosol]. L arabinitol transport via passive diffusion, no gene assigned.
- 4-Aminobenzoate [extracellular space] <=> 4-Aminobenzoate [cytosol]. 4 aminobenzoate extracellular to cytosol, no gene assigned.
- Phosphoenolpyruvate [cytosol] + N-Acetyl-D-glucosamine [extracellular space] => N-Acetyl-D-glucosamine 6-phosphate [cytosol] + Pyruvate [cytosol]. N-Acetyl-D-glucosamine transport via PEP:Pyr PTS, encoded by G_MBLCLPDI_00506 and G_MBLCLPDI_01476.
- L-Arabinose [extracellular space] + H+ [extracellular space] <=> L-Arabinose [cytosol] + H+ [cytosol]. L-arabinose transport via proton symport, encoded by G_MBLCLPDI_01797.
- ATP [cytosol] + H2O [cytosol] + L-Aspartate [extracellular space] => ADP [cytosol] + L-Aspartate [cytosol] + H+ [cytosol] + Phosphate [cytosol]. L-aspartate transport via ABC system (EC 3.6.3.21), encoded by G_MBLCLPDI_01668.
- L-Aspartate [extracellular space] + H+ [extracellular space] <=> L-Aspartate [cytosol] + H+ [cytosol]. L aspartate reversible transport via proton symport, encoded by G_MBLCLPDI_01927.
- ATP [cytosol] + Calcium [cytosol] + H2O [cytosol] => ADP [cytosol] + H+ [cytosol] + Phosphate [cytosol] + Calcium [extracellular space]. Calcium efflux  via ABC system (EC 3.6.3, 3.6.3.8), encoded by G_MBLCLPDI_01805.
- Calcium [cytosol] + H+ [extracellular space] <=> H+ [cytosol] + Calcium [extracellular space]. Calcium transport inout via proton antiporter, no gene assigned.
- ATP [cytosol] + Cadmium [cytosol] + H2O [cytosol] => ADP [cytosol] + H+ [cytosol] + Phosphate [cytosol] + Cadmium [extracellular space]. Cadmium transport out via ABC system (EC 3.6.3.46), encoded by G_MBLCLPDI_00195.
- ATP [cytosol] + H2O [cytosol] + Cellulose (n=6 repeating units) [extracellular space] => ADP [cytosol] + H+ [cytosol] + Phosphate [cytosol] + Cellulose (n=6 repeating units) [cytosol]. Oligo-cellulose (6) transport via ABC system, no gene assigned.
- Phosphoenolpyruvate [cytosol] + Cellobiose [extracellular space] => Pyruvate [periplasm] + 6pgg c [cytosol]. Cellobiose transport via PEP:Pyr PTS, encoded by G_MBLCLPDI_00252.
- ATP [cytosol] + H2O [cytosol] + Choline [extracellular space] => ADP [cytosol] + Choline [cytosol] + H+ [cytosol] + Phosphate [cytosol]. Choline transport via ABC system, encoded by G_MBLCLPDI_00201 and G_MBLCLPDI_00202.
- ATP [cytosol] + H2O [cytosol] + Co2+ [extracellular space] => ADP [cytosol] + Co2+ [cytosol] + H+ [cytosol] + Phosphate [cytosol]. Cobalt transport via ABC system, encoded by (G_MBLCLPDI_01862 and G_MBLCLPDI_01863) or (G_MBLCLPDI_01862 and G_MBLCLPDI_01864) or (G_MBLCLPDI_01605 and G_MBLCLPDI_01606 and G_MBLCLPDI_01607).
- Coenzyme A [extracellular space] <=> Coenzyme A [cytosol]. COAt, no gene assigned.
- Cytosine [extracellular space] + H+ [extracellular space] => Cytosine [cytosol] + H+ [cytosol]. Cytosine transport in via proton symport, encoded by G_MBLCLPDI_00275.
- ATP [cytosol] + Cu2+ [cytosol] + H2O [cytosol] => ADP [cytosol] + H+ [cytosol] + Phosphate [cytosol] + Cu2+ [extracellular space]. Copper export via ATPase (EC 3.6.3.4), encoded by G_MBLCLPDI_00474.
- Cys-Gly [extracellular space] + H+ [extracellular space] => Cys-Gly [cytosol] + H+ [cytosol]. Cys Gly transport in via symport, no gene assigned.
- H+ [extracellular space] + Diacetyl [cytosol] => H+ [cytosol] + Diacetyl [extracellular space]. Diacetyl transport out via proton antiport, no gene assigned.
- D-Alanine [extracellular space] + H+ [extracellular space] <=> D-Alanine [cytosol] + H+ [cytosol]. D-alanine transport via proton symport, encoded by G_MBLCLPDI_01047 or G_MBLCLPDI_01438.
- Dodecanoate (n-C12:0) [periplasm] + H+ [periplasm] => Dodecanoate (n-C12:0) [cytosol] + H+ [cytosol]. Dodecanoate transport via proton symport, no gene assigned.
- H+ [extracellular space] + Dextrin [extracellular space] => H+ [cytosol] + Dextrin [cytosol]. Dextrin transport in via proton symport, no gene assigned.
- H+ [extracellular space] + D-Serine [extracellular space] <=> H+ [cytosol] + D-Serine [cytosol]. D-serine transport via proton symport, encoded by G_MBLCLPDI_01047 or G_MBLCLPDI_01438.
- ATP [cytosol] + H2O [cytosol] + Fe2+ [extracellular space] => ADP [cytosol] + Fe2+ [cytosol] + H+ [cytosol] + Phosphate [cytosol]. Iron (II) transport via ABC system, encoded by G_MBLCLPDI_00115 or G_MBLCLPDI_00975.
- ATP [cytosol] + H2O [cytosol] + Fe3+ [extracellular space] => ADP [cytosol] + Fe3+ [cytosol] + H+ [cytosol] + Phosphate [cytosol]. Iron (III) transport via ABC system (EC 3.6.3.30), encoded by G_MBLCLPDI_01119 or G_MBLCLPDI_01120 or G_MBLCLPDI_01121 or G_MBLCLPDI_01706 or G_MBLCLPDI_01970 or (G_MBLCLPDI_01119 and G_MBLCLPDI_01120) or (G_MBLCLPDI_01119 and G_MBLCLPDI_01121) or (G_MBLCLPDI_01119 and G_MBLCLPDI_01706) or (G_MBLCLPDI_01120 and G_MBLCLPDI_01121) or (G_MBLCLPDI_01121 and G_MBLCLPDI_01706) or (G_MBLCLPDI_01119 and G_MBLCLPDI_01120 and G_MBLCLPDI_01121) or (G_MBLCLPDI_01119 and G_MBLCLPDI_01121 and G_MBLCLPDI_01706).
- Phosphoenolpyruvate [cytosol] + D-Fructose [extracellular space] => D-Fructose 1-phosphate [cytosol] + Pyruvate [cytosol]. D-fructose transport via PEP:Pyr PTS, encoded by G_MBLCLPDI_00506 and G_MBLCLPDI_01476.
- D-Galactose [extracellular space] + H+ [extracellular space] => D-Galactose [cytosol] + H+ [cytosol]. D galactose transport in via proton symport, encoded by G_MBLCLPDI_01797.
- D-Galacturonate [extracellular space] + H+ [extracellular space] <=> D-Galacturonate [cytosol] + H+ [cytosol]. D-galacturonate transport via proton symport, reversible, encoded by G_MBLCLPDI_00970.
- Phosphoenolpyruvate [cytosol] + D-Glucosamine [extracellular space] => D-Glucosamine 6-phosphate [cytosol] + Pyruvate [cytosol]. D-glucosamine transport via PEP:Pyr PTS, encoded by G_MBLCLPDI_00506 and G_MBLCLPDI_01476.
- H+ [extracellular space] + D Gluconate [extracellular space] => H+ [cytosol] + D Gluconate [cytosol]. D gluconate transport via proton symport, encoded by G_MBLCLPDI_00884.
- D-Gluconate [extracellular space] + H+ [extracellular space] <=> D-Gluconate [cytosol] + H+ [cytosol]. D-gluconate transport via proton symport, reversible, encoded by G_MBLCLPDI_00703 or G_MBLCLPDI_00884.
- Phosphoenolpyruvate [cytosol] + D-Glucose [extracellular space] => D-Glucose 6-phosphate [cytosol] + Pyruvate [cytosol]. D-glucose transport via PEP:Pyr PTS, encoded by G_MBLCLPDI_00506 and G_MBLCLPDI_01476.
- D-Glucuronate [extracellular space] + H+ [extracellular space] <=> D-Glucuronate [cytosol] + H+ [cytosol]. D-glucuronate transport via proton symport, reversible, encoded by G_MBLCLPDI_00970.
- ATP [cytosol] + H2O [cytosol] + L-Glutamine [extracellular space] => ADP [cytosol] + L-Glutamine [cytosol] + H+ [cytosol] + Phosphate [cytosol]. L-glutamine transport via ABC system (EC 3.6.3.21), encoded by G_MBLCLPDI_00566 or (G_MBLCLPDI_00321 and G_MBLCLPDI_00322 and G_MBLCLPDI_00323) or (G_MBLCLPDI_00105 and G_MBLCLPDI_01669 and G_MBLCLPDI_01670 and G_MBLCLPDI_01671).
- ATP [cytosol] + H2O [cytosol] + L-Glutamate [extracellular space] => ADP [cytosol] + L-Glutamate [cytosol] + H+ [cytosol] + Phosphate [cytosol]. L-glutamate transport via ABC system (EC 3.6.3.21), encoded by G_MBLCLPDI_01668 or (G_MBLCLPDI_00105 and G_MBLCLPDI_00815).
- L-Glutamate [extracellular space] + H+ [extracellular space] <=> L-Glutamate [cytosol] + H+ [cytosol]. L glutamate transport via proton symport  reversible, encoded by G_MBLCLPDI_01927.
- L-Glutamate [extracellular space] + Sodium [extracellular space] => L-Glutamate [cytosol] + Sodium [cytosol]. Na+/glutamate symport, encoded by G_MBLCLPDI_01927.
- ATP [cytosol] + H2O [cytosol] + Glycine [periplasm] => ADP [cytosol] + Glycine [cytosol] + H+ [cytosol] + Phosphate [cytosol]. Glycine transport via ABC system, encoded by G_MBLCLPDI_00105 or G_MBLCLPDI_01979.
- ATP [cytosol] + H2O [cytosol] + Glycine betaine [extracellular space] => ADP [cytosol] + Glycine betaine [cytosol] + H+ [cytosol] + Phosphate [cytosol]. Glycine betaine transport via ABC system, encoded by G_MBLCLPDI_00201 and G_MBLCLPDI_00202.
- Glycine betaine [extracellular space] + H+ [extracellular space] <=> Glycine betaine [cytosol] + H+ [cytosol]. Glycine betaine transport via proton symport, reversible, no gene assigned.
- H+ [periplasm] + Hexadecanoate (n-C16:0) [periplasm] => H+ [cytosol] + Hexadecanoate (n-C16:0) [cytosol]. Hexadecanoate transport via proton symport, encoded by G_MBLCLPDI_00258.
- ATP [cytosol] + H2O [cytosol] + L-Histidine [extracellular space] => ADP [cytosol] + H+ [cytosol] + L-Histidine [cytosol] + Phosphate [cytosol]. L-histidine transport via ABC system (EC 3.6.3.21), encoded by G_MBLCLPDI_02018.
- H+ [extracellular space] + L-Histidine [extracellular space] <=> H+ [cytosol] + L-Histidine [cytosol]. L histidine reversible transport via proton symport, encoded by G_MBLCLPDI_01169.
- H+ [extracellular space] + L-Isoleucine [extracellular space] <=> H+ [cytosol] + L-Isoleucine [cytosol]. L isoleucine reversible transport via proton symport, encoded by G_MBLCLPDI_00125 or G_MBLCLPDI_01967 or (G_MBLCLPDI_02094 and G_MBLCLPDI_02095).
- Potassium [extracellular space] => Potassium [cytosol]. Potassium transport via uniport (facilitated diffusion), encoded by G_MBLCLPDI_00968.
- H+ [extracellular space] + L-Leucine [extracellular space] <=> H+ [cytosol] + L-Leucine [cytosol]. L leucine reversible transport via proton symport, encoded by G_MBLCLPDI_00125 or G_MBLCLPDI_01967 or (G_MBLCLPDI_02094 and G_MBLCLPDI_02095).
- ATP [cytosol] + H2O [cytosol] + Maltose [extracellular space] => ADP [cytosol] + H+ [cytosol] + Maltose [cytosol] + Phosphate [cytosol]. Maltose transport via ABC system (EC 3.6.3.19), encoded by G_MBLCLPDI_01568.
- ATP [cytosol] + H2O [cytosol] + Maltohexaose [extracellular space] => ADP [cytosol] + H+ [cytosol] + Maltohexaose [cytosol] + Phosphate [cytosol]. Maltohexaose transport via ABC system, encoded by G_MBLCLPDI_01568.
- Phosphoenolpyruvate [cytosol] + Maltose [extracellular space] => Maltose 6'-phosphate [cytosol] + Pyruvate [cytosol]. Maltose transport via PEP:Pyr PTS, encoded by G_MBLCLPDI_00506 and G_MBLCLPDI_01476.
- ATP [cytosol] + H2O [cytosol] + Maltotriose [extracellular space] => ADP [cytosol] + H+ [cytosol] + Maltotriose [cytosol] + Phosphate [cytosol]. Maltotriose transport via ABC system (EC 3.6.3), encoded by G_MBLCLPDI_01568.
- Phosphoenolpyruvate [cytosol] + D-Mannose [extracellular space] => D-Mannose 6-phosphate [cytosol] + Pyruvate [cytosol]. D-mannose transport via PEP:Pyr PTS, encoded by G_MBLCLPDI_00506 and G_MBLCLPDI_01476.
- ATP [cytosol] + H2O [cytosol] + L-Methionine [extracellular space] => ADP [cytosol] + H+ [cytosol] + L-Methionine [cytosol] + Phosphate [cytosol]. L-methionine transport via ABC system, encoded by (G_MBLCLPDI_00207 and G_MBLCLPDI_00208 and G_MBLCLPDI_01333) or (G_MBLCLPDI_00207 and G_MBLCLPDI_00208 and G_MBLCLPDI_01743).
- ATP [cytosol] + H2O [cytosol] + L Methionine S oxide [extracellular space] => ADP [cytosol] + H+ [cytosol] + Phosphate [cytosol] + L Methionine S oxide [cytosol]. L methionine S oxide transport via ABC system, encoded by G_MBLCLPDI_00207 and G_MBLCLPDI_00208 and G_MBLCLPDI_01743.
- ATP [cytosol] + H2O [cytosol] + L methionine R oxide [extracellular space] => ADP [cytosol] + H+ [cytosol] + Phosphate [cytosol] + L methionine R oxide [cytosol]. L methionine R oxide transport via ABC system, encoded by G_MBLCLPDI_00207 and G_MBLCLPDI_00208 and G_MBLCLPDI_01743.
- ATP [cytosol] + H2O [cytosol] + Magnesium [extracellular space] => ADP [cytosol] + H+ [cytosol] + Magnesium [cytosol] + Phosphate [cytosol]. Magnesium transport via ABC system (EC 3.6.3.2), encoded by G_MBLCLPDI_01986.
- ATP [cytosol] + H2O [cytosol] + Mn2+ [extracellular space] => ADP [cytosol] + H+ [cytosol] + Mn2+ [cytosol] + Phosphate [cytosol]. Manganese transport via ABC system (EC 3.6.3.35), encoded by G_MBLCLPDI_00235 or G_MBLCLPDI_00236 or G_MBLCLPDI_00856.
- Phosphoenolpyruvate [cytosol] + D-Mannitol [extracellular space] => D-Mannitol 1-phosphate [cytosol] + Pyruvate [cytosol]. Mannitol transport via PEP:Pyr PTS, encoded by G_MBLCLPDI_00506 and G_MBLCLPDI_01476.
- H+ [extracellular space] + Mn2+ [extracellular space] => H+ [cytosol] + Mn2+ [cytosol]. Manganese transport in via proton symport, encoded by G_MBLCLPDI_02023.
- ATP [cytosol] + H2O [cytosol] + Molybdate [extracellular space] => ADP [cytosol] + H+ [cytosol] + Molybdate [cytosol] + Phosphate [cytosol]. Molybdate transport via ABC system (EC 3.6.3.29), encoded by G_MBLCLPDI_00415.
- Sodium [cytosol] + 2 H+ [extracellular space] => 2 H+ [cytosol] + Sodium [extracellular space]. Sodium proton antiporter (H:NA is 2), encoded by G_MBLCLPDI_00217 or G_MBLCLPDI_01821.
- Nitrite [cytosol] + H+ [extracellular space] => H+ [cytosol] + Nitrite [extracellular space]. Nitrite transport out via proton antiport, encoded by G_MBLCLPDI_01115.
- H+ [periplasm] + Octadecanoate (n-C18:0) [periplasm] => H+ [cytosol] + Octadecanoate (n-C18:0) [cytosol]. Octadecanoate transport via proton symport, no gene assigned.
- H+ [periplasm] + Octadecenoate (n-C18:1) [periplasm] => H+ [cytosol] + Octadecenoate (n-C18:1) [cytosol]. Octadecenoate transport via proton symport, no gene assigned.
- H+ [extracellular space] + L-Phenylalanine [extracellular space] <=> H+ [cytosol] + L-Phenylalanine [cytosol]. L phenylalanine reversible transport via proton symport, no gene assigned.
- ATP [cytosol] + H2O [cytosol] + Phosphate [extracellular space] => ADP [cytosol] + H+ [cytosol] + 2 Phosphate [cytosol]. Phosphate transport via ABC system (EC 3.6.3.27), encoded by G_MBLCLPDI_01723 or (G_MBLCLPDI_01723 and G_MBLCLPDI_01724 and G_MBLCLPDI_01725 and G_MBLCLPDI_01726).
- ATP [cytosol] + H2O [cytosol] + L-Proline [extracellular space] => ADP [cytosol] + H+ [cytosol] + Phosphate [cytosol] + L-Proline [cytosol]. L-proline transport via ABC system, encoded by (G_MBLCLPDI_00200 and G_MBLCLPDI_01707) or (G_MBLCLPDI_00201 and G_MBLCLPDI_00202).
- H+ [extracellular space] + O-Phospho-L-serine [extracellular space] <=> H+ [cytosol] + O-Phospho-L-serine [cytosol]. O Phospho L serine transport in via proton symport, no gene assigned.
- ATP [cytosol] + H2O [cytosol] + Putrescine [extracellular space] => ADP [cytosol] + H+ [cytosol] + Phosphate [cytosol] + Putrescine [cytosol]. Putrescine transport via ABC system (EC 3.6.3.31), encoded by G_MBLCLPDI_01829 or G_MBLCLPDI_01979.
- H+ [extracellular space] + Raffinose [extracellular space] => H+ [cytosol] + Raffinose [cytosol]. Raffinose transport in via proton symport, no gene assigned.
- H+ [extracellular space] + Riboflavin [extracellular space] => H+ [cytosol] + Riboflavin [cytosol]. Riboflavin transport in via proton symport, encoded by G_MBLCLPDI_00846.
- ATP [cytosol] + H2O [cytosol] + L-Serine [periplasm] => ADP [cytosol] + H+ [cytosol] + Phosphate [cytosol] + L-Serine [cytosol]. L-serine transport via ABC system (periplasm), encoded by G_MBLCLPDI_01979.
- H+ [extracellular space] + L-Serine [extracellular space] <=> H+ [cytosol] + L-Serine [cytosol]. L serine reversible transport via proton symport, encoded by G_MBLCLPDI_01047 or G_MBLCLPDI_01438.
- H+ [extracellular space] + Shikimate [extracellular space] <=> H+ [cytosol] + Shikimate [cytosol]. SKMt2, encoded by G_MBLCLPDI_00174.
- ATP [cytosol] + H2O [cytosol] + Spermidine [extracellular space] => ADP [cytosol] + H+ [cytosol] + Phosphate [cytosol] + Spermidine [cytosol]. Spermidine transport via ABC system (EC 3.6.3.31), encoded by G_MBLCLPDI_01829 or G_MBLCLPDI_01979 or (G_MBLCLPDI_01799 and G_MBLCLPDI_01800 and G_MBLCLPDI_01801 and G_MBLCLPDI_01802).
- Sulfur [extracellular space] <=> Sulfur [cytosol]. Sulfur diffusion, encoded by unknown gene.
- Phosphoenolpyruvate [cytosol] + Sucrose [extracellular space] => Pyruvate [cytosol] + Sucrose 6-phosphate [cytosol]. Sucrose transport via PEP:Pyr PTS, encoded by G_MBLCLPDI_00506 and G_MBLCLPDI_01476.
- ATP [cytosol] + H2O [cytosol] + Sulfate [extracellular space] => ADP [cytosol] + H+ [cytosol] + Phosphate [cytosol] + Sulfate [cytosol]. Sulfate transport via ABC system (EC 3.6.3.25), encoded by G_MBLCLPDI_01568.
- ATP [cytosol] + H2O [cytosol] + Thiamin [extracellular space] => ADP [cytosol] + H+ [cytosol] + Phosphate [cytosol] + Thiamin [cytosol]. Thiamine transport via ABC system, encoded by G_MBLCLPDI_01979.
- H+ [extracellular space] + Thymine [extracellular space] <=> H+ [cytosol] + Thymine [cytosol]. Thymine transport inout via proton symport, no gene assigned.
- H+ [extracellular space] + L-Threonine [extracellular space] <=> H+ [cytosol] + L-Threonine [cytosol]. L threonine reversible transport via proton symport, encoded by G_MBLCLPDI_01685.
- Phosphoenolpyruvate [cytosol] + Trehalose [extracellular space] => Pyruvate [cytosol] + Alpha,alpha'-Trehalose 6-phosphate [cytosol]. Trehalose transport via PEP:Pyr PTS (EC 2.7.1.69), encoded by G_MBLCLPDI_00506 and G_MBLCLPDI_01476.
- H+ [extracellular space] + L-Tryptophan [extracellular space] <=> H+ [cytosol] + L-Tryptophan [cytosol]. L tryptophan reversible transport via proton symport, no gene assigned.
- ATP [cytosol] + H2O [cytosol] + Thiosulfate [extracellular space] => ADP [cytosol] + H+ [cytosol] + Phosphate [cytosol] + Thiosulfate [cytosol]. Thiosulfate transport via ABC system (EC 3.6.3.25), encoded by G_MBLCLPDI_01568.
- H+ [extracellular space] + L-Tyrosine [extracellular space] <=> H+ [cytosol] + L-Tyrosine [cytosol]. L tyrosine reversible transport via proton symport, no gene assigned.
- H+ [extracellular space] + Uracil [extracellular space] => H+ [cytosol] + Uracil [cytosol]. Uracil transport in via proton symport, encoded by G_MBLCLPDI_00509.
- H+ [extracellular space] + Urate [extracellular space] <=> H+ [cytosol] + Urate [cytosol]. Urate permease, encoded by G_MBLCLPDI_01988.
- H+ [extracellular space] + L-Valine [extracellular space] <=> H+ [cytosol] + L-Valine [cytosol]. L valine reversible transport via proton symport, encoded by G_MBLCLPDI_00125 or G_MBLCLPDI_01967 or (G_MBLCLPDI_02094 and G_MBLCLPDI_02095).
- H+ [extracellular space] + Xanthine [extracellular space] => H+ [cytosol] + Xanthine [cytosol]. Xanthine transport in via proton symport, encoded by G_MBLCLPDI_01988.
- H+ [extracellular space] + D-Xylose [extracellular space] => H+ [cytosol] + D-Xylose [cytosol]. D-xylose transport in via proton symport, encoded by G_MBLCLPDI_00529 or G_MBLCLPDI_01797.
- ATP [cytosol] + H2O [cytosol] + Zinc [extracellular space] => ADP [cytosol] + H+ [cytosol] + Phosphate [cytosol] + Zinc [cytosol]. Zinc transport via ABC system (EC 3.6.3.5), encoded by G_MBLCLPDI_00235 or G_MBLCLPDI_00236 or G_MBLCLPDI_00856 or (G_MBLCLPDI_00236 and G_MBLCLPDI_01829) or (G_MBLCLPDI_00236 and G_MBLCLPDI_01970) or (G_MBLCLPDI_00234 and G_MBLCLPDI_00236 and G_MBLCLPDI_01829).
- ATP [cytosol] + H2O [cytosol] + R Acetoin [extracellular space] => ADP [cytosol] + H+ [cytosol] + Phosphate [cytosol] + R Acetoin [cytosol]. Acetoin transport via ABC system, encoded by G_MBLCLPDI_00039 and G_MBLCLPDI_01482 and G_MBLCLPDI_01945.
- ATP [cytosol] + H2O [cytosol] + R Acetoin [cytosol] => ADP [cytosol] + H+ [cytosol] + Phosphate [cytosol] + R Acetoin [extracellular space]. Acetoin efflux  via ABC system, encoded by G_MBLCLPDI_00039 and G_MBLCLPDI_01482 and G_MBLCLPDI_01945.
- ATP [cytosol] + H2O [cytosol] + D-Ribose [extracellular space] => ADP [cytosol] + H+ [cytosol] + Phosphate [cytosol] + D-Ribose [cytosol]. D-ribose transport via ABC system (EC 3.6.3.17), encoded by G_MBLCLPDI_01423 or G_MBLCLPDI_01978 or (G_MBLCLPDI_00446 and G_MBLCLPDI_00460).
- ATP [cytosol] + H2O [cytosol] + D-Ribose [cytosol] => ADP [cytosol] + H+ [cytosol] + Phosphate [cytosol] + D-Ribose [extracellular space]. D ribose transport out via ABC system, encoded by G_MBLCLPDI_01423.